One subsystem of 1054460.4 (emmamglass/ProbioticsAndWomensHealth), a genome-scale metabolic model of Streptococcus pseudopneumoniae IS7493: 11 reactions and 9 genes.
The model file names no subsystems; reactions are grouped by the subsystem or pathway that their identifiers have in BiGG, VMH, KEGG or MetaCyc, so a group may be only a fragment of its pathway.
Gene identifiers with a prefix, such as std:SPPN_05010, appear to be sequence matches in KEGG and can belong to other species.

1. Glycerophosphodiester phosphodiesterase (Glycerophosphoethanolamine), EC 3.1.4.2, 3.1.4.46
   Glycerophosphoethanolamine + H2O -> Aminoethanol + H+ + Glycerol-3-phosphate  (cytosol)
   Genes: std:SPPN_05010

2. CDPdiacylglycerol:sn-glycerol-3-phosphate 3-phosphatidyltransferase, EC 2.7.8.5
   Glycerol-3-phosphate + CDP-diacylglycerol <-> CMP + Phosphatidylglycerophosphate + H+  (cytosol)
   Genes: hru:Halru_2656 or std:SPPN_11305

3. Phosphatidylglycerophosphate phosphohydrolase, EC 3.1.3.27
   H2O + Phosphatidylglycerophosphate <-> Phosphate + Phosphatidylglycerol  (cytosol)
   Genes: spyo:STAB901_07555

4. cardiolipin synthase, EC 2.7.8.-
   2 Phosphatidylglycerol <-> Glycerol + Cardiolipin  (cytosol)
   Genes: std:SPPN_01730

5. Glycerol-3-Phosphate Oxidase, EC 1.1.3.21
   O2 + Glycerol-3-phosphate -> H2O2 + Glycerone-phosphate  (cytosol)
   Genes: std:SPPN_11135

6. 1.1.1.8-RXN, EC 1.1.1.94
   NAD + Glycerol-3-phosphate <-> NADH + H+ + Glycerone-phosphate  (cytosol)
   Genes: std:SPPN_10610

7. Glycerol-3-Phosphate Dehydrogenase (Nad(P)+)-(Nadp), EC 1.1.1.94
   NADP + Glycerol-3-phosphate <-> NADPH + H+ + Glycerone-phosphate  (cytosol)
   Genes: std:SPPN_10610

8. CTP:sn-glycerol-3-phosphate cytidylyltransferase, EC 2.7.7.39
   CTP + Glycerol-3-phosphate <-> CDPglycerol + PPi  (cytosol)

9. Sn-Glycero-3-Phosphocholine Glycerophosphohydrolase, EC 3.1.4.2, 3.1.4.46
   Glycerophosphocholine + H2O -> Choline + H+ + Glycerol-3-phosphate  (cytosol)
   Genes: std:SPPN_05010

10. CTP:phosphatidate cytidyltransferase, EC 2.7.7.41
   1,2-diacyl-sn-glycerol 3-phosphate + CTP <-> PPi + CDP-diacylglycerol  (cytosol)
   Genes: std:SPPN_02000

11. Phsophatidyl-L-serine carboxy-lyase, EC 4.1.1.65
   ps_BS + H+ <-> Phosphatidylethanolamine + CO2  (cytosol)
   Genes: lbl:LBL_1850

Genes: hru:Halru_2656, std:SPPN_11305, std:SPPN_11135, std:SPPN_01730, std:SPPN_05010, std:SPPN_02000, std:SPPN_10610, spyo:STAB901_07555, lbl:LBL_1850

Subsystem: Glycerophospholipid metabolism